Carbohydrates and related molecules in Leuconostoc mesenteroides subsp mesenteroides ATCC 8293
Subsystem of EMBL GEMs Leuconostoc mesenteroides subsp mesenteroides ATCC 8293, a genome-scale metabolic model of Leuconostoc mesenteroides subsp mesenteroides ATCC 8293. It holds 12 reactions and 9 genes.
The model file names no subsystems; reactions are grouped by the subsystem or pathway that their identifiers have in BiGG, VMH, KEGG or MetaCyc, so a group may be only a fragment of its pathway.

1. Arabinose reductase (ARABRr), EC 1.1.1.2, 1.1.1.21
   L-Arabinose + H+ + Nicotinamide adenine dinucleotide phosphate - reduced <=> Nicotinamide adenine dinucleotide phosphate + L Arabinitol  (cytosol)
   Genes: WP_011679046.1

2. Beta glucosidase  cellobiose (BG_CELLB), EC 3.2.1.21, 3.2.1.74
   H2O + Cellobiose => 2 D-Glucose  (extracellular space)
   Genes: WP_011679666.1

3. Beta glucosidase  methyl alpha D glucoside (BG_MADG), EC 3.2.1.21
   H2O + Alpha Methyl D glucoside => D-Glucose + Methanol  (extracellular space)
   Genes: WP_011679666.1

4. Beta glucosidase (BG_MBDG), EC 3.2.1.21
   H2O + Beta Methylglucoside => D-Glucose + Methanol  (extracellular space)
   Genes: WP_011679666.1

5. Glyoxalate carboligase (GLXCBL), EC 4.1.1.47
   2 Glyoxylate + H+ => CO2 + 2 Hydroxy 3 oxopropanoate  (cytosol)
   Genes: WP_011679734.1

6. 2 hydroxy 3 oxopropionate reductase  NAD (HOXPRx), EC 1.1.1, 1.1.1.60
   (R)-Glycerate + Nicotinamide adenine dinucleotide <=> H+ + Nicotinamide adenine dinucleotide - reduced + 2 Hydroxy 3 oxopropanoate  (cytosol)
   Genes: WP_011680571.1

7. Gluconokinase (GNKr), EC 2.7.1.12
   ATP + D Gluconate => 6-Phospho-D-gluconate + ADP + H+  (cytosol)
   Genes: WP_011679378.1

8. Alpha N arabinofuranosidase (LAAF)
   3 H2O + Alpha L Arabinan => 3 L-Arabinose  (extracellular space)
   Genes: WP_011679654.1

9. Maltodextrin glucosidase  dextrin (MLTG6)
   2 H2O + Dextrin => 2 D-Glucose  (cytosol)
   Genes: WP_011679663.1

10. B phosphoglucomutase (PGMT_B), EC 5.4.2.6
   Beta D glucose 6 phosphate <=> Beta D Glucose 1 phosphate  (cytosol)
   Genes: WP_011679659.1

11. Salicin 6 phosphate glucohydrolase (S6PG), EC 3.2.1.86
   H2O + Salicin 6-phosphate => D-Glucose 6-phosphate + 2 Hydroxymethyl phenol  (cytosol)
   Genes: WP_011679688.1

12. D sorbitol dehydrogenase (SORD_D), EC 1.1.99.21
   Flavin adenine dinucleotide oxidized + D-Sorbitol <=> Flavin adenine dinucleotide reduced + L Sorbose  (cytosol)